One subsystem of ecModel_batch (SysBioChalmers/EnzymeConstrained_humanModels), a genome-scale metabolic model of Homo sapiens: 78 reactions and 17 genes.

1. (No1)
   LacCer pool [Golgi apparatus] + UDP-N-acetylglucosamine [Golgi apparatus] + 0.00029869 prot_Q9BYG0 [extracellular] -> H+ [Golgi apparatus] + lc3Cer [Golgi apparatus] + UDP [Golgi apparatus]
   Genes: B3GNT5

2. (No1)
   lc3Cer [Golgi apparatus] + UDP-galactose [Golgi apparatus] + 5.4616e-08 prot_Q9Y2C3 [extracellular] -> H+ [Golgi apparatus] + lc4Cer [Golgi apparatus] + UDP [Golgi apparatus]
   Genes: B3GALT5

3. (arm)
   GDP-L-fucose + lc4Cer -> pmet_HMR_8262  (Golgi apparatus)
   Genes: FUT1 or FUT2

4. (No1)
   2.6558e-08 prot_P19526 [extracellular] + pmet_HMR_8262 [Golgi apparatus] -> GDP [Golgi apparatus] + H+ [Golgi apparatus] + type I H glycolipid [Golgi apparatus]
   Genes: FUT1

5. HMR_8263
   type I H glycolipid + UDP-N-acetyl-D-galactosamine -> H+ + type I A glycolipid + UDP  (Golgi apparatus)
   Genes: ABO or ENSG00000281879

6. (arm)
   GDP-L-fucose + type I A glycolipid -> pmet_HMR_8264  (Golgi apparatus)
   Genes: FUT5 or FUT6 or FUT3

7. (No1)
   3.4636e-05 prot_Q11128 [extracellular] + pmet_HMR_8264 [Golgi apparatus] -> fucacgalfucgalacglcgalgluside heparan sulfate [Golgi apparatus] + GDP [Golgi apparatus] + H+ [Golgi apparatus]
   Genes: FUT5

8. (No2)
   3.4636e-05 prot_P51993 [extracellular] + pmet_HMR_8264 [Golgi apparatus] -> fucacgalfucgalacglcgalgluside heparan sulfate [Golgi apparatus] + GDP [Golgi apparatus] + H+ [Golgi apparatus]
   Genes: FUT6

9. (No3)
   3.4636e-05 prot_P21217 [extracellular] + pmet_HMR_8264 [Golgi apparatus] -> fucacgalfucgalacglcgalgluside heparan sulfate [Golgi apparatus] + GDP [Golgi apparatus] + H+ [Golgi apparatus]
   Genes: FUT3

10. HMR_8267, EC 2.4.1.40
   type I H glycolipid + UDP-galactose -> H+ + type I B glycolipid + UDP  (Golgi apparatus)
   Genes: ABO or ENSG00000281879

11. (arm)
   GDP-L-fucose + type I B glycolipid -> pmet_HMR_8268  (Golgi apparatus)
   Genes: FUT5 or FUT6 or FUT3

12. (No1)
   3.4636e-05 prot_Q11128 [extracellular] + pmet_HMR_8268 [Golgi apparatus] -> fucgalfucgalacglcgalgluside heparan sulfate [Golgi apparatus] + GDP [Golgi apparatus] + H+ [Golgi apparatus]
   Genes: FUT5

13. (No2)
   3.4636e-05 prot_P51993 [extracellular] + pmet_HMR_8268 [Golgi apparatus] -> fucgalfucgalacglcgalgluside heparan sulfate [Golgi apparatus] + GDP [Golgi apparatus] + H+ [Golgi apparatus]
   Genes: FUT6

14. (No3)
   3.4636e-05 prot_P21217 [extracellular] + pmet_HMR_8268 [Golgi apparatus] -> fucgalfucgalacglcgalgluside heparan sulfate [Golgi apparatus] + GDP [Golgi apparatus] + H+ [Golgi apparatus]
   Genes: FUT3

15. (arm)
   GDP-L-fucose + type I H glycolipid -> pmet_HMR_8271  (Golgi apparatus)
   Genes: FUT5 or FUT6 or FUT3

16. (No1)
   3.4636e-05 prot_Q11128 [extracellular] + pmet_HMR_8271 [Golgi apparatus] -> GDP [Golgi apparatus] + glycolipid [Golgi apparatus]
   Genes: FUT5

17. (No2)
   3.4636e-05 prot_P51993 [extracellular] + pmet_HMR_8271 [Golgi apparatus] -> GDP [Golgi apparatus] + glycolipid [Golgi apparatus]
   Genes: FUT6

18. (No3)
   3.4636e-05 prot_P21217 [extracellular] + pmet_HMR_8271 [Golgi apparatus] -> GDP [Golgi apparatus] + glycolipid [Golgi apparatus]
   Genes: FUT3

19. Fucosyltransferase 3 (Galactoside 3 (4)-L-Fucosyltransferase, Lewis Blood Group Included) 1 (No1)
   GDP-L-fucose [Golgi apparatus] + type I H glycolipid [Golgi apparatus] + 3.4636e-05 prot_P21217 [extracellular] -> GDP [Golgi apparatus] + H+ [Golgi apparatus] + Leb Glycolipid [Golgi apparatus]
   Genes: FUT3

20. (No2)
   0.039683 prot_Q10981 [extracellular] + pmet_HMR_8262 [Golgi apparatus] -> GDP [Golgi apparatus] + H+ [Golgi apparatus] + type I H glycolipid [Golgi apparatus]
   Genes: FUT2

21. (arm)
   GDP-L-fucose + lc4Cer -> pmet_HMR_8274  (Golgi apparatus)
   Genes: FUT5 or FUT6 or FUT3

22. (No1)
   3.4636e-05 prot_Q11128 [extracellular] + pmet_HMR_8274 [Golgi apparatus] -> GDP [Golgi apparatus] + glycolipid [Golgi apparatus] + H+ [Golgi apparatus]
   Genes: FUT5

23. (No2)
   3.4636e-05 prot_P51993 [extracellular] + pmet_HMR_8274 [Golgi apparatus] -> GDP [Golgi apparatus] + glycolipid [Golgi apparatus] + H+ [Golgi apparatus]
   Genes: FUT6

24. (No3)
   3.4636e-05 prot_P21217 [extracellular] + pmet_HMR_8274 [Golgi apparatus] -> GDP [Golgi apparatus] + glycolipid [Golgi apparatus] + H+ [Golgi apparatus]
   Genes: FUT3

25. (arm)
   CMP-N-acetylneuraminate + lc4Cer -> pmet_HMR_8318  (Golgi apparatus)
   Genes: ST3GAL4 or ST3GAL3

26. (No1)
   0.00047081 prot_Q11206 [extracellular] + pmet_HMR_8318 [Golgi apparatus] -> acngalacglcgalgluside heparan sulfate [Golgi apparatus] + CMP [Golgi apparatus]
   Genes: ST3GAL4

27. (No1)
   acngalacglcgalgluside heparan sulfate [Golgi apparatus] + GDP-L-fucose [Golgi apparatus] + 3.4636e-05 prot_P21217 [extracellular] -> GDP [Golgi apparatus] + IV3Neu5Ac,III4Fuc-Lc4Cer [Golgi apparatus]
   Genes: FUT3

28. Fucosyltransferase 3 (Galactoside 3 (4)-L-Fucosyltransferase, Lewis Blood Group Included) 1 (No1)
   acngalacglcgalgluside heparan sulfate [Golgi apparatus] + GDP-L-fucose [Golgi apparatus] + 3.4636e-05 prot_P21217 [extracellular] -> GDP [Golgi apparatus] + H+ [Golgi apparatus] + IV3Neu5Ac,III4Fuc-Lc4Cer [Golgi apparatus]
   Genes: FUT3

29. (No2)
   8.6806e-06 prot_Q11203 [extracellular] + pmet_HMR_8318 [Golgi apparatus] -> acngalacglcgalgluside heparan sulfate [Golgi apparatus] + CMP [Golgi apparatus]
   Genes: ST3GAL3

30. (No1)
   lc3Cer [Golgi apparatus] + UDP-galactose [Golgi apparatus] + 0.0015694 prot_Q9Y2A9 [extracellular] -> H+ [Golgi apparatus] + lactoneotetraosylceramide [Golgi apparatus] + UDP [Golgi apparatus]
   Genes: B3GNT3

31. (No1)
   lactoneotetraosylceramide [Golgi apparatus] + UDP-N-acetylglucosamine [Golgi apparatus] + 0.0015694 prot_Q9NY97 [extracellular] -> H+ [Golgi apparatus] + nLc5Cer [Golgi apparatus] + UDP [Golgi apparatus]
   Genes: B3GNT2

32. (No1)
   nLc5Cer [Golgi apparatus] + UDP-galactose [Golgi apparatus] + 0.0015694 prot_Q9Y2A9 [extracellular] -> nLc6Cer [cytosol] + UDP [Golgi apparatus]
   Genes: B3GNT3

33. UDP-GlcNac:Betagal Beta-1, 3-N-Acetylglucosaminyltransferase 3, Golgi Apparatus (No1)
   nLc5Cer [Golgi apparatus] + UDP-galactose [Golgi apparatus] + 0.0015694 prot_Q9Y2A9 [extracellular] -> H+ [Golgi apparatus] + nLc6Cer [Golgi apparatus] + UDP [Golgi apparatus]
   Genes: B3GNT3

34. (arm)
   GDP-L-fucose + nLc6Cer -> pmet_HMR_8291  (Golgi apparatus)
   Genes: FUT1 or FUT2

35. (No1)
   2.6558e-08 prot_P19526 [extracellular] + pmet_HMR_8291 [Golgi apparatus] -> GDP [Golgi apparatus] + H+ [Golgi apparatus] + VI2Fuc-nLc6 [Golgi apparatus]
   Genes: FUT1

36. HMR_8292, EC 2.4.1.40
   UDP-N-acetyl-D-galactosamine + VI2Fuc-nLc6 -> acgalfucgalacglcgal14acglcgalgluside heparan sulfate + UDP  (Golgi apparatus)
   Genes: ABO or ENSG00000281879

37. (No1)
   acgalfucgalacglcgal14acglcgalgluside heparan sulfate [Golgi apparatus] + UDP-galactose [Golgi apparatus] + 0.0015694 prot_Q9Y2A9 [extracellular] -> galacgalfucgalacglcgal14acglcgalgluside heparan sulfate [Golgi apparatus] + UDP [Golgi apparatus]
   Genes: B3GNT3

38. (arm)
   galacgalfucgalacglcgal14acglcgalgluside heparan sulfate + GDP-L-fucose -> pmet_HMR_8294  (Golgi apparatus)
   Genes: FUT1 or FUT2

39. (No1)
   2.6558e-08 prot_P19526 [extracellular] + pmet_HMR_8294 [Golgi apparatus] -> fucgalacgalfucgalacglcgal14acglcgalgluside heparan sulfate [Golgi apparatus] + GDP [Golgi apparatus]
   Genes: FUT1

40. HMR_8295, EC 2.4.1.40
   fucgalacgalfucgalacglcgal14acglcgalgluside heparan sulfate + UDP-N-acetyl-D-galactosamine -> type IIIAb + UDP  (Golgi apparatus)
   Genes: ABO or ENSG00000281879

41. (No2)
   0.039683 prot_Q10981 [extracellular] + pmet_HMR_8294 [Golgi apparatus] -> fucgalacgalfucgalacglcgal14acglcgalgluside heparan sulfate [Golgi apparatus] + GDP [Golgi apparatus]
   Genes: FUT2

42. HMR_8298, EC 2.4.1.40
   UDP-galactose + VI2Fuc-nLc6 -> galfucgalacglcgal14acglcgalgluside heparan sulfate + H+ + UDP  (Golgi apparatus)
   Genes: ABO or ENSG00000281879

43. (No1)
   GDP-L-fucose [Golgi apparatus] + VI2Fuc-nLc6 [Golgi apparatus] + 0.039683 prot_Q9Y231 [extracellular] -> fucfucgalacglcgal14acglcgalgluside heparan sulfate [Golgi apparatus] + GDP [Golgi apparatus]
   Genes: FUT9

44. (No1)
   fucfucgalacglcgal14acglcgalgluside heparan sulfate [Golgi apparatus] + GDP-L-fucose [Golgi apparatus] + 0.039683 prot_Q9Y231 [extracellular] -> fucfucfucgalacglcgal14acglcgalgluside heparan sulfate [Golgi apparatus] + GDP [Golgi apparatus]
   Genes: FUT9

45. (No2)
   0.039683 prot_Q10981 [extracellular] + pmet_HMR_8291 [Golgi apparatus] -> GDP [Golgi apparatus] + H+ [Golgi apparatus] + VI2Fuc-nLc6 [Golgi apparatus]
   Genes: FUT2

46. (arm)
   2 GDP-L-fucose + nLc6Cer -> pmet_HMR_8301  (Golgi apparatus)
   Genes: FUT1 or FUT2

47. (No1)
   2.6558e-08 prot_P19526 [extracellular] + pmet_HMR_8301 [Golgi apparatus] -> fucfucgalacglcgalacglcgal14acglcgalgluside heparan sulfate [Golgi apparatus] + 2 GDP [Golgi apparatus]
   Genes: FUT1

48. HMR_8302, EC 2.4.1.40
   fucfucgalacglcgalacglcgal14acglcgalgluside heparan sulfate + 2 UDP-galactose -> galgalfucfucgalacglcgalacglcgal14acglcgalgluside heparan sulfate + 2 H+ + 2 UDP  (Golgi apparatus)
   Genes: ABO or ENSG00000281879

49. (No2)
   0.079365 prot_Q10981 [extracellular] + pmet_HMR_8301 [Golgi apparatus] -> fucfucgalacglcgalacglcgal14acglcgalgluside heparan sulfate [Golgi apparatus] + 2 GDP [Golgi apparatus]
   Genes: FUT2

50. (No1)
   nLc6Cer [Golgi apparatus] + UDP-N-acetylglucosamine [Golgi apparatus] + 0.0015694 prot_Q9NY97 [extracellular] -> H+ [Golgi apparatus] + nLc7Cer [Golgi apparatus] + UDP [Golgi apparatus]
   Genes: B3GNT2

51. (No1)
   nLc7Cer [Golgi apparatus] + UDP-galactose [Golgi apparatus] + 0.0015694 prot_Q9Y2A9 [extracellular] -> H+ [Golgi apparatus] + nLc8Cer [Golgi apparatus] + UDP [Golgi apparatus]
   Genes: B3GNT3

52. (No1)
   GDP-L-fucose [Golgi apparatus] + nLc8Cer [Golgi apparatus] + 0.039683 prot_Q9Y231 [extracellular] -> fucgalacglc13galacglcgal14acglcgalgluside heparan sulfate [Golgi apparatus] + GDP [Golgi apparatus]
   Genes: FUT9

53. (No1)
   fucgalacglc13galacglcgal14acglcgalgluside heparan sulfate [Golgi apparatus] + GDP-L-fucose [Golgi apparatus] + 0.039683 prot_Q9Y231 [extracellular] -> fucfucgalacglc13galacglcgal14acglcgalgluside heparan sulfate [Golgi apparatus] + GDP [Golgi apparatus]
   Genes: FUT9

54. (No1)
   fucfucgalacglc13galacglcgal14acglcgalgluside heparan sulfate [Golgi apparatus] + GDP-L-fucose [Golgi apparatus] + 0.039683 prot_Q9Y231 [extracellular] -> fucfucfucgalacglc13galacglcgal14acglcgalgluside heparan sulfate [Golgi apparatus] + GDP [Golgi apparatus] + H+ [Golgi apparatus]
   Genes: FUT9

55. (No1)
   nLc6Cer [Golgi apparatus] + UDP-N-acetylglucosamine [Golgi apparatus] + 0.003781 prot_Q8N0V5 [extracellular] -> G00077 [Golgi apparatus] + H+ [Golgi apparatus] + UDP [Golgi apparatus]
   Genes: GCNT2

56. (No1)
   G00077 [Golgi apparatus] + UDP-galactose [Golgi apparatus] + 0.0015694 prot_Q9Y2A9 [extracellular] -> iso-nLc8Cer [cytosol] + UDP [Golgi apparatus]
   Genes: B3GNT3

57. UDP-GlcNac:Betagal Beta-1, 3-N-Acetylglucosaminyltransferase 3, Golgi Apparatus (No1)
   G00077 [Golgi apparatus] + UDP-galactose [Golgi apparatus] + 0.0015694 prot_Q9Y2A9 [extracellular] -> H+ [Golgi apparatus] + UDP [Golgi apparatus] + I-Antigen [Golgi apparatus]
   Genes: B3GNT3

58. Galactoside 2-Alpha-L-Fucosyltransferase 1 (No1)
   2 GDP-L-fucose [Golgi apparatus] + I-Antigen [Golgi apparatus] + 2.6558e-08 prot_P19526 [extracellular] -> fucfucgalacglcgalacglcgal14acglcgalgluside heparan sulfate [Golgi apparatus] + 2 GDP [Golgi apparatus] + 2 H+ [Golgi apparatus]
   Genes: FUT1

59. (No1)
   GDP-L-fucose [Golgi apparatus] + nLc6Cer [Golgi apparatus] + 0.039683 prot_Q9Y231 [extracellular] -> GDP [Golgi apparatus] + H+ [Golgi apparatus] + V3Fuc-nLc6Cer [Golgi apparatus]
   Genes: FUT9

60. (No1)
   GDP-L-fucose [Golgi apparatus] + V3Fuc-nLc6Cer [Golgi apparatus] + 0.039683 prot_Q9Y231 [extracellular] -> fucfuc132galacglcgal14acglcgalgluside heparan sulfate [Golgi apparatus] + GDP [Golgi apparatus] + H+ [Golgi apparatus]
   Genes: FUT9

61. (No1)
   GDP-L-fucose [Golgi apparatus] + nLc6Cer [Golgi apparatus] + 0.039683 prot_Q9Y231 [extracellular] -> GDP [Golgi apparatus] + H+ [Golgi apparatus] + III3Fuc-nLc6Cer [Golgi apparatus]
   Genes: FUT9

62. (No1)
   CMP-N-acetylneuraminate [Golgi apparatus] + nLc6Cer [Golgi apparatus] + 0.00047081 prot_Q9Y274 [extracellular] -> CMP [Golgi apparatus] + H+ [Golgi apparatus] + VI3NeuAc-nLc6Cer [Golgi apparatus]
   Genes: ST3GAL6

63. (arm)
   GDP-L-fucose + lactoneotetraosylceramide -> pmet_HMR_8280  (Golgi apparatus)
   Genes: FUT1 or FUT2

64. (No1)
   2.6558e-08 prot_P19526 [extracellular] + pmet_HMR_8280 [Golgi apparatus] -> GDP [Golgi apparatus] + H+ [Golgi apparatus] + type II H glycolipid [Golgi apparatus]
   Genes: FUT1

65. HMR_8281, EC 2.4.1.40
   type II H glycolipid + UDP-galactose -> galfuc12gal14acglcgalgluside heparan sulfate + H+ + UDP  (Golgi apparatus)
   Genes: ABO or ENSG00000281879

66. HMR_8284, EC 2.4.1.40
   type II H glycolipid + UDP-N-acetyl-D-galactosamine -> acgalfuc12gal14acglcgalgluside heparan sulfate + H+ + UDP  (Golgi apparatus)
   Genes: ABO or ENSG00000281879

67. (No1)
   acgalfuc12gal14acglcgalgluside heparan sulfate [Golgi apparatus] + UDP-galactose [Golgi apparatus] + 0.0015694 prot_Q9Y2A9 [extracellular] -> galacgalfuc12gal14acglcgalgluside heparan sulfate [Golgi apparatus] + UDP [Golgi apparatus]
   Genes: B3GNT3

68. (arm)
   galacgalfuc12gal14acglcgalgluside heparan sulfate + GDP-L-fucose -> pmet_HMR_8286  (Golgi apparatus)
   Genes: FUT1 or FUT2

69. (No1)
   2.6558e-08 prot_P19526 [extracellular] + pmet_HMR_8286 [Golgi apparatus] -> GDP [Golgi apparatus] + type III H glycolipid [Golgi apparatus]
   Genes: FUT1

70. HMR_8288, EC 2.4.1.40
   type III H glycolipid + UDP-N-acetyl-D-galactosamine -> H+ + type III A glycolipid + UDP  (Golgi apparatus)
   Genes: ABO or ENSG00000281879

71. (No2)
   0.039683 prot_Q10981 [extracellular] + pmet_HMR_8286 [Golgi apparatus] -> GDP [Golgi apparatus] + type III H glycolipid [Golgi apparatus]
   Genes: FUT2

72. (No1)
   GDP-L-fucose [Golgi apparatus] + type II H glycolipid [Golgi apparatus] + 0.039683 prot_Q9Y231 [extracellular] -> GDP [Golgi apparatus] + glycolipid [Golgi apparatus]
   Genes: FUT9

73. Alpha- (1, 3)-Fucosyltransferase (No1)
   GDP-L-fucose [Golgi apparatus] + type II H glycolipid [Golgi apparatus] + 0.039683 prot_Q9Y231 [extracellular] -> GDP [Golgi apparatus] + H+ [Golgi apparatus] + Ley Glycolipid [Golgi apparatus]
   Genes: FUT9

74. (No2)
   0.039683 prot_Q10981 [extracellular] + pmet_HMR_8280 [Golgi apparatus] -> GDP [Golgi apparatus] + H+ [Golgi apparatus] + type II H glycolipid [Golgi apparatus]
   Genes: FUT2

75. (No1)
   GDP-L-fucose [Golgi apparatus] + lactoneotetraosylceramide [Golgi apparatus] + 0.039683 prot_Q9Y231 [extracellular] -> GDP [Golgi apparatus] + H+ [Golgi apparatus] + lacto-N-fucopentaosyl-III-ceramide [Golgi apparatus]
   Genes: FUT9

76. (No1)
   CMP-N-acetylneuraminate [Golgi apparatus] + lactoneotetraosylceramide [Golgi apparatus] + 0.00047081 prot_Q9Y274 [extracellular] -> CMP [Golgi apparatus] + H+ [Golgi apparatus] + sialyl-3-paragloboside [Golgi apparatus]
   Genes: ST3GAL6

77. (No1)
   GDP-L-fucose [Golgi apparatus] + sialyl-3-paragloboside [Golgi apparatus] + 0.039683 prot_Q9Y231 [extracellular] -> GDP [Golgi apparatus] + H+ [Golgi apparatus] + IV3NeuAc,III3Fuc-nLc4Cer [Golgi apparatus]
   Genes: FUT9

78. (No1)
   CMP-N-acetylneuraminate [Golgi apparatus] + sialyl-3-paragloboside [Golgi apparatus] + 0.00047081 prot_O15466 [extracellular] -> 3,8-LD1 [Golgi apparatus] + CMP [Golgi apparatus] + H+ [Golgi apparatus]
   Genes: ST8SIA5

Subsystem: Blood group biosynthesis